One subsystem of Lactobacillus acetotolerans strain UBA4886 (Tjmoutinho/Lactobacillus), a genome-scale metabolic model of Lactobacillus acetotolerans: 4 reactions and 1 gene.
The model file names no subsystems; reactions are grouped by the subsystem or pathway that their identifiers have in BiGG, VMH, KEGG or MetaCyc, so a group may be only a fragment of its pathway.

1. chenodeoxycholoyltaurine amidohydrolase, EC 3.5.1.24, 3.5.1.74
   H2O + Taurochenodeoxycholate <=> Taurine + Chenodiol  (cytosol)
   Genes: 1600_._16_._peg_._13

2. Taurocholate amidohydrolase, EC 3.5.1.24
   H2O + Taurocholate <=> Taurine + Cholate  (cytosol)
   Genes: 1600_._16_._peg_._13

3. Glycocholate amidohydrolase, EC 3.5.1.24
   H2O + Glycocholate <=> Glycine + Cholate  (cytosol)
   Genes: 1600_._16_._peg_._13

4. Glycochenodeoxycholate amidohydrolase, EC 3.5.1.24
   H2O + Glycochenodeoxycholate <=> Glycine + Chenodiol  (cytosol)
   Genes: 1600_._16_._peg_._13

Subsystem: Primary bile acid biosynthesis